De Novo Triacylglycerol Biosynthesis TG(i-24:0/21:0/i-13:0) (SMP0149639)

Organism: Mus musculus
Category: Metabolite Pathway / Metabolic

Summary:
A triglyceride (TG, triacylglycerol, TAG, or triacylglyceride) is an ester derived from glycerol and three fatty acids. Triglycerides are the main constituents of body fat in humans and other animals, as well as vegetable fat. They are also present in the blood to enable the bidirectional transference of adipose fat and blood glucose from the liver, and are a major component of human skin oils. (Wikipedia) De novo biosynthesis of triglycerides is also known as the phosphatidic acid pathway, and it is mainly associated with the liver and adipose tissue. All membrane-localized enzymes are coloured dark green in the image. First, dihydroxyacetone phosphate (or glycerone phosphate) from glycolysis is used by the cytosolic enzyme glycerol-3-phosphate dehydrogenase [NAD(+)] to synthesize sn-glycerol 3-phosphate. Second, the mitochondrial outer membrane enzyme glycerol-3-phosphate acyltransferase esterifies an acyl-group to the sn-1 position of sn-glycerol 3-phosphate to form 1-acyl-sn-glycerol 3-phosphate (lysophosphatidic acid or LPA). The next three steps are localized to the endoplasmic reticulum membrane. The enzyme 1-acyl-sn-glycerol-3-phosphate acyltransferase converts LPA into phosphatidic acid (1,2-diacyl-sn-glycerol 3-phosphate) by esterifying an acyl-group to the sn-2 position of the glycerol backbone. Next, magnesium-dependent phosphatidate phosphatase catalyzes the conversion of phosphatidic acid into diacylglycerol. Last, the enzyme diacylglycerol O-acyltransferase synthesizes triacylglycerol from diacylglycerol and a fatty acyl-CoA.

Proteins:
Glycerol-3-phosphate dehydrogenase [NAD(+)], cytoplasmic (Gpd1, P13707)

Metabolites:
Coenzyme A; DG(i-24:0/21:0/0:0); Dihydroxyacetone phosphate; Glycerol 3-phosphate; Heneicosanoyl-CoA; Hydrogen Ion; Isotetracosanoyl-CoA; Isotridecanoyl-CoA; LysoPA(i-24:0/0:0); NAD; NADH; PA(i-24:0/21:0); Phosphate; TG(i-24:0/21:0/i-13:0); Water

Reactions among these elements:
1. Dihydroxyacetone phosphate + NADH => Glycerol 3-phosphate + NAD; enzyme: Glycerol-3-phosphate dehydrogenase [NAD(+)], cytoplasmic (Gpd1)
2. Isotetracosanoyl-CoA + Glycerol 3-phosphate => Coenzyme A + LysoPA(i-24:0/0:0); enzyme: Glycerol-3-phosphate acyltransferase (Gpam)
3. LysoPA(i-24:0/0:0) + Heneicosanoyl-CoA => Coenzyme A + PA(i-24:0/21:0); enzyme: 1-Acyl-sn-glycerol-3-phosphate acyltransferase
4. PA(i-24:0/21:0) + Water => DG(i-24:0/21:0/0:0) + Phosphate; enzyme: Phosphatidate phosphatase
5. DG(i-24:0/21:0/0:0) + Isotridecanoyl-CoA => TG(i-24:0/21:0/i-13:0) + Coenzyme A; enzyme: Diacylglycerol O-acyltransferase

References:
PMID 3027100, PMID 3755721, PMID 3015943, PMID 1721057, PMID 16682971, PMID 16141072, PMID 9299423, PMID 14656967, PMID 15367102, PMID 11792863, PMID 11138012, PMID 9789033